L-phenylalanine degradation VI (Stickland reaction) in an organism or community that the file does not name
Subsystem of bin1 (pavan-kumar-s/community_modelling), a genome-scale metabolic model of an organism or community that the file does not name. It holds 13 reactions and 4 genes.

1. L-Tryptophan:2-oxoglutarate aminotransferase, EC 2.6.1.27
   2-Oxoglutarate + L-Tryptophan <-> L-Glutamate + Indolepyruvate  (cytosol)
   Genes: NODE_12_219050_217863 or NODE_7_51572_52762
   KEGG R00684; MetaNetX MNXR104947

2. L-Phenylalanine:2-oxoglutarate aminotransferase, EC 2.6.1.57
   2-Oxoglutarate + L-Phenylalanine <-> L-Glutamate + Phenylpyruvate  (cytosol)
   Genes: NODE_12_219050_217863 or NODE_7_51572_52762
   MetaNetX MNXR102631

3. 5-Hydroxy-L-tryptophan:2-oxoglutarate aminotransferase, EC 2.6.1.27
   2-Oxoglutarate + 5-Hydroxy-L-tryptophan <-> L-Glutamate + 5-Hydroxyindolepyruvate  (cytosol)
   Genes: NODE_12_219050_217863 or NODE_7_51572_52762
   MetaNetX MNXR107675

4. Phenyllactate:NAD+ oxidoreductase, EC 1.1.1.237
   NAD + PLCT <-> H+ + NADH + Phenylpyruvate  (cytosol)
   Genes: NODE_1_1441983_1443053 or NODE_1_807397_806411
   MetaNetX MNXR106955

5. Phenyllactate:NADP+ oxidoreductase, EC 1.1.1.237
   NADP + PLCT <-> H+ + NADPH + Phenylpyruvate  (cytosol)
   Genes: NODE_1_1441983_1443053 or NODE_1_807397_806411
   MetaNetX MNXR106956

6. Indolelactate:NAD+ oxidoreductase, EC 1.1.1.110, 1.1.1.222
   NAD + Indolelactate <-> H+ + NADH + Indolepyruvate  (cytosol)
   Genes: NODE_1_807397_806411
   KEGG R01971; MetaNetX MNXR107253

7. 4-hydroxyphenyllactate:NAD+ oxidoreductase, EC 1.1.1.237
   NAD + HPL <-> H+ + NADH + p-hydroxyphenylpyruvate  (cytosol)
   Genes: NODE_1_1441983_1443053 or NODE_1_807397_806411
   KEGG R03336; MetaNetX MNXR94842

8. (R)-3-(4-hydroxyphenyl)lactate:NAD+ 2-oxidoreductase, EC 1.1.1.110, 1.1.1.222
   NAD + (R)-3-(4-Hydroxyphenyl)lactate <-> H+ + NADH + p-hydroxyphenylpyruvate  (cytosol)
   Genes: NODE_1_807397_806411
   KEGG R03337; MetaNetX MNXR108103

9. 4-Hydroxyphenyllactate:NADP+ oxidoreductase, EC 1.1.1.237
   NADP + HPL <-> H+ + NADPH + p-hydroxyphenylpyruvate  (cytosol)
   Genes: NODE_1_1441983_1443053 or NODE_1_807397_806411
   KEGG R03338; MetaNetX MNXR108104

10. (R)-3-(4-hydroxyphenyl)lactate:NADP+ 2-oxidoreductase, EC 1.1.1.110, 1.1.1.222
   NADP + (R)-3-(4-Hydroxyphenyl)lactate <-> H+ + NADPH + p-hydroxyphenylpyruvate  (cytosol)
   Genes: NODE_1_807397_806411
   KEGG R03339; MetaNetX MNXR108105

11. (E)-cinnamoyl-CoA:(R)-phenyllactate CoA-transferase, EC 2.8.3.17
   H+ + PLCT + Cinnamoyl-CoA -> (E)-Cinnamate + (R)-Phenyllactyl-CoA  (cytosol)
   KEGG R07796; MetaNetX MNXR111381

12. 3-(aryl)acryloyl-CoA:(R)-3-(aryl)lactate CoA-transferase, EC 2.8.3.17
   Indolelactate + (E)-3-(indol-3-yl)acryloyl-CoA <-> (R)-3-(indol-3-yl)lactoyl-CoA + (2E)-3-(1H-indol-3-yl)prop-2-enoate  (cytosol)

13. 3-(aryl)acryloyl-CoA:(R)-3-(aryl)lactate CoA-transferase, EC 2.8.3.17
   (R)-3-(4-Hydroxyphenyl)lactate + 4-Coumaroyl-CoA <-> 4-Coumarate + (2R)-2-hydroxy-3-(4-hydroxyphenyl)propanoyl-CoA  (cytosol)